. (ModelSEED/MicrobiomeNotebooks): Pantothenate and CoA biosynthesis
Organism: Acidaminococcus intestini
13 reactions and 11 genes.
The model file names no subsystems; reactions are grouped by the subsystem or pathway that their identifiers have in BiGG, VMH, KEGG or MetaCyc, so a group may be only a fragment of its pathway.

1. CoA:apo-[acyl-carrier-protein] pantetheinephosphotransferase, EC 2.7.8.-, 2.7.8.7
   CoA + apo-ACP ⇌ Adenosine 3-5-bisphosphate + ACP  (cytosol)
   Genes: FCJLID_07620

2. ATP:pantothenate 4'-phosphotransferase, EC 2.7.1.33
   ATP + PAN → ADP + H+ + 4-phosphopantothenate  (cytosol)
   Genes: FCJLID_07525

3. (R)-4'-Phosphopantothenate:L-cysteine ligase, EC 6.3.2.5
   CTP + L-Cysteine + 4-phosphopantothenate → PPi + CMP + 2 H+ + (R)-4'-Phosphopantothenoyl-L-cysteine  (cytosol)
   Genes: FCJLID_04595

4. N-[(R)-4'-Phosphopantothenoyl]-L-cysteine carboxy-lyase, EC 4.1.1.36
   H+ + (R)-4'-Phosphopantothenoyl-L-cysteine → CO2 + Phosphopantetheine  (cytosol)
   Genes: FCJLID_04595

5. ATP:pantetheine-4'-phosphate adenylyltransferase, EC 2.7.7.3
   ATP + Phosphopantetheine → PPi + Dephospho-CoA  (cytosol)
   Genes: FCJLID_03985

6. ATP:dephospho-CoA 3'-phosphotransferase, EC 2.7.1.24
   ATP + Dephospho-CoA → ADP + CoA + H+  (cytosol)
   Genes: FCJLID_09165

7. (R)-4'-Phosphopantothenate:L-cysteine ligase, EC 6.3.2.5, 6.3.2.51
   ATP + L-Cysteine + 4-phosphopantothenate → PPi + AMP + 2 H+ + (R)-4'-Phosphopantothenoyl-L-cysteine  (cytosol)
   Genes: FCJLID_04595

8. ATP:pantothenate 4'-phosphotransferase, EC 2.7.1.33
   ATP + N-Pantothenoylcysteine → ADP + H+ + (R)-4'-Phosphopantothenoyl-L-cysteine  (cytosol)
   Genes: FCJLID_07525

9. (R)-Pantoate:NADP+ 2-oxidoreductase, EC 1.1.1.169
   NADP + Pantoate ⇌ NADPH + H+ + 2-Dehydropantoate  (cytosol)
   Genes: FCJLID_00105 or FCJLID_01100 or FCJLID_07225

10. ATP:pantothenate 4'-phosphotransferase, EC 2.7.1.33, 2.7.1.34
   ATP + Pantetheine → ADP + H+ + Phosphopantetheine  (cytosol)
   Genes: FCJLID_07525

11. 2,3-Dihydroxy-3-methylbutanoate:NADP+ oxidoreductase (isomerizing), EC 1.1.1.86
   NADPH + H+ + ALCTT ⇌ NADP + 2,3-Dihydroxy-isovalerate  (cytosol)
   Genes: FCJLID_00105 or FCJLID_00105

12. 2,3-Dihydroxy-3-methylbutanoate hydro-lyase, EC 4.2.1.9
   2,3-Dihydroxy-isovalerate → H2O + 3-Methyl-2-oxobutanoate  (cytosol)
   Genes: FCJLID_00120 or FCJLID_04300 or FCJLID_10035

13. 5,10-Methylenetetrahydrofolate:3-methyl-2-oxobutanoate hydroxymethyltransferase, EC 2.1.2.11
   H2O + 3-Methyl-2-oxobutanoate + 5-10-Methylenetetrahydrofolate → Tetrahydrofolate + 2-Dehydropantoate  (cytosol)

Genes: FCJLID_04595, FCJLID_00120, FCJLID_04300, FCJLID_10035, FCJLID_09165, FCJLID_03985, FCJLID_07620, FCJLID_07525, FCJLID_00105, FCJLID_01100, FCJLID_07225